A KEGG organism pathway
Organism: Brucella canis RM6/66 (Prokaryotes > Bacteria > Alphaproteobacteria > Brucella)
Genes are placed on KEGG's reference pathway by orthology. The organism may not use every step.

## Genes
  rocF (DK60_2590): arginase [K01476; EC 3.5.3.1]
  DK60_2985: hypothetical protein [K01581; EC 4.1.1.17]
  petA (DK60_1560): ubiquinol-cytochrome c reductase, iron-sulfur subunit [K00411; EC 7.1.1.8]

Name of this pathway: Efferocytosis - Brucella canis RM6/66
KEGG pathway bcar04148
Class: Cellular Processes > Transport and catabolism
